SRR9220417.asm1 (Gibbons-Lab/2021_microbiome_course_data): Polyprenyl Metabolism
Organism: an organism or community that the file does not name
8 reactions and 3 genes.
The model file names no subsystems; reactions are grouped by the subsystem or pathway that their identifiers have in BiGG, VMH, KEGG or MetaCyc, so a group may be only a fragment of its pathway.

1. HMEDS
   2-C-methyl-D-erythritol 2,4-cyclodiphosphate + 2 Reduced ferredoxin → 2 Oxidized ferredoxin + H2O + Hmbpp c  (cytosol)
   Genes: k141_64_59

2. HMEDR
   2 H+ + Hmbpp c + NADH → H2O + Isopentenyl diphosphate + NAD+  (cytosol)
   Genes: k141_37_16

3. DCPDPS
   Farnesyl diphosphate + 7 Isopentenyl diphosphate → (E,E,E,E,E,E,E,Z,Z) Decaprenyl diphosphate + 7 Diphosphate  (cytosol)

4. UDPDPS2
   (E,E,E,E,E,E,E,Z,Z) Decaprenyl diphosphate + Isopentenyl diphosphate + H+ → Diphosphate + Undecaprenyl diphosphate  (cytosol)
   Genes: k141_64_55

5. Decaprenyl synthase, EC 2.5.1.91
   Farnesyl diphosphate + 7 Isopentenyl diphosphate → All trans Decaprenyl diphosphate + 7 Diphosphate  (cytosol)
   Genes: k141_64_55

6. Undecaprenyl-diphosphate synthase
   All trans Decaprenyl diphosphate + Isopentenyl diphosphate + H+ → Diphosphate + Undecaprenyl diphosphate  (cytosol)
   Genes: k141_64_55

7. IPDPUDCT
   Geranylgeranyl diphosphate + 7 Isopentenyl diphosphate + H+ → 7 Diphosphate + Undecaprenyl diphosphate  (cytosol)
   Genes: k141_64_55

8. 2C-methyl-D-erythritol 2,4 cyclodiphosphate dehydratase
   2-C-methyl-D-erythritol 2,4-cyclodiphosphate + H+ → 1-hydroxy-2-methyl-2-(E)-butenyl 4-diphosphate + H2O  (cytosol)
   Genes: k141_64_59